Vitamin B6 metabolism in an organism or community that the file does not name
Subsystem of matlab (LabFisUFV/lista-GEM), a genome-scale metabolic model of an organism or community that the file does not name. It holds 8 reactions and 4 genes.
The model file names no subsystems; reactions are grouped by the subsystem or pathway that their identifiers have in BiGG, VMH, KEGG or MetaCyc, so a group may be only a fragment of its pathway.

1. 4-hydroxy-L-threonine synthase (r_0069), EC 4.2.3.1
   4-(phosphonooxy)-L-threonine + H2O → 4-hydroxy-L-threonine + phosphate  (cytoplasm)
   Genes: ODQ70948.1
   Note: Included by getModelFromHomology

2. phosphoserine transaminase (r_0918), EC 2.6.1.52
   3-phospho-hydroxypyruvate + L-glutamate → 2-oxoglutarate + 3-phospho-serine  (cytoplasm)
   Genes: ODQ72647.1
   Note: Included by getModelFromHomology

3. pyridoxamine 5'-phosphate oxidase (r_0954), EC 1.4.3.5
   H2O + oxygen + pyridoxamine 5'-phosphate → ammonium + hydrogen peroxide + pyridoxal 5'-phosphate  (cytoplasm)
   Genes: ODQ75425.1
   Note: Included by getModelFromHomology

4. pyridoxine 5'-phosphate oxidase (r_0955), EC 1.4.3.5
   oxygen + pyridoxine 5'-phosphate ⇌ hydrogen peroxide + pyridoxal 5'-phosphate  (cytoplasm)
   Genes: ODQ75425.1
   Note: Included by getModelFromHomology

5. pyridoxine oxidase (r_0956), EC 1.4.3.5
   oxygen + pyridoxine → hydrogen peroxide + pyridoxal  (cytoplasm)
   Genes: ODQ75425.1
   Note: Included by getModelFromHomology

6. pyridoxal oxidase (r_0953), EC 1.4.3.5
   ammonium + 2 H2O + 0.5 oxygen + pyridoxal → 2 hydrogen peroxide + pyridoxamine  (cytoplasm)
   Genes: ODQ75425.1
   Note: Included by getModelFromHomology

7. threonine synthase (r_1041), EC 4.2.3.1
   H2O + O-phospho-L-homoserine → L-threonine + phosphate  (cytoplasm)
   Genes: ODQ70948.1
   Note: Included by getModelFromHomology

8. pyridoxine kinase (r_2029), EC 2.7.1.35
   ATP + pyridoxine → ADP + H+ + pyridoxine 5'-phosphate  (cytoplasm)
   Genes: ODQ75807.1
   Note: Included by getModelFromHomology